# Biosynthesis of cofactors - Parazoarcus communis (part 1 of 2)
KEGG pathway acom01240
Organism: Parazoarcus communis (Prokaryotes > Bacteria > Betaproteobacteria > Parazoarcus)
Projected from a reference pathway through KEGG orthologs, so not all of it need apply to this organism.
Class: Pathway map

## Heme biosynthesis, plants and bacteria, glutamate => heme (module M00121, complete in this genome)
1) L-Glutamate => L-Glutamyl-tRNA(Glu). tRNA(Glu) + L-Glutamate + ATP <=> L-Glutamyl-tRNA(Glu) + Diphosphate + AMP (R05578, EC 6.1.1.17). Catalysed by glutamyl-tRNA synthetase: CEW83_05805.
2) L-Glutamyl-tRNA(Glu) => (S)-4-Amino-5-oxopentanoate. L-Glutamyl-tRNA(Glu) + NADPH + H+ <=> (S)-4-Amino-5-oxopentanoate + tRNA(Glu) + NADP+ (R04109, EC 1.2.1.70). Catalysed by glutamyl-tRNA reductase: CEW83_19335.
3) (S)-4-Amino-5-oxopentanoate => 5-Aminolevulinate. 5-Aminolevulinate <=> (S)-4-Amino-5-oxopentanoate (R02272, EC 5.4.3.8). Catalysed by glutamate-1-semialdehyde 2,1-aminomutase: hemL (CEW83_13260).
4) 5-Aminolevulinate => Porphobilinogen. 2 5-Aminolevulinate <=> Porphobilinogen + 2 H2O (R00036, EC 4.2.1.24). Catalysed by porphobilinogen synthase: CEW83_20690.
5) Porphobilinogen => Hydroxymethylbilane. 4 Porphobilinogen + H2O <=> Hydroxymethylbilane + 4 Ammonia (R00084, EC 2.5.1.61). Catalysed by hydroxymethylbilane synthase: CEW83_19435.
6) Hydroxymethylbilane => Uroporphyrinogen III. Hydroxymethylbilane <=> Uroporphyrinogen III + H2O (R03165, EC 4.2.1.75). Catalysed by uroporphyrinogen-III synthase: CEW83_19440.
7) Uroporphyrinogen III => Coproporphyrinogen III. Uroporphyrinogen III <=> Coproporphyrinogen III + 4 CO2 (R03197, EC 4.1.1.37). Catalysed by uroporphyrinogen decarboxylase: CEW83_14005.
8) Coproporphyrinogen III => Protoporphyrinogen IX. Coproporphyrinogen III + Oxygen <=> Protoporphyrinogen IX + 2 CO2 + 2 H2O (R03220, EC 1.3.3.3). Catalysed by coproporphyrinogen III oxidase: CEW83_20345. Alternatively: Coproporphyrinogen III + 2 S-Adenosyl-L-methionine <=> Protoporphyrinogen IX + 2 CO2 + 2 L-Methionine + 2 5'-Deoxyadenosine (R06895, EC 1.3.98.3). Catalysed by oxygen-independent coproporphyrinogen III oxidase: hemN (CEW83_02195).
9) Protoporphyrinogen IX => Protoporphyrin. Protoporphyrinogen IX + 3 Acceptor <=> Protoporphyrin + 3 Reduced acceptor (R12605, EC 1.3.99.-). Catalysed by protoporphyrinogen IX oxidase: CEW83_13450.
10) Protoporphyrin => Heme. Protoporphyrin + Fe2+ <=> Heme + 2 H+ (R00310, EC 4.98.1.1). Catalysed by protoporphyrin/coproporphyrin ferrochelatase: CEW83_20845.

## Cobalamin biosynthesis, cobyrinate a,c-diamide => cobalamin (module M00122, complete in this genome)
1) Cob(II)yrinate a,c diamide => Adenosyl cobyrinate a,c diamide. 2 ATP + 2 Cob(II)yrinate a,c diamide + [Reduced NADPH---hemoprotein reductase] <=> 2 Triphosphate + 2 Adenosyl cobyrinate a,c diamide + [Oxidized NADPH---hemoprotein reductase] (R12184, EC 2.5.1.17). Catalysed by cob(I)alamin adenosyltransferase: CEW83_10105; cob(I)alamin adenosyltransferase: cobO (CEW83_17895).
2) Adenosyl cobyrinate a,c diamide => Adenosyl cobyrinate hexaamide. Adenosyl cobyrinate a,c diamide + 4 L-Glutamine + 4 ATP + 4 H2O <=> Adenosyl cobyrinate hexaamide + 4 L-Glutamate + 4 Orthophosphate + 4 ADP (R05225, EC 6.3.5.10). Catalysed by adenosylcobyric acid synthase: CEW83_12860.
3) Adenosyl cobyrinate hexaamide => Adenosyl cobinamide. ATP + Adenosyl cobyrinate hexaamide + (R)-1-Aminopropan-2-ol <=> ADP + Orthophosphate + Adenosyl cobinamide (R07302, EC 6.3.1.10). Catalysed by cobalamin biosynthesis protein CobC: CEW83_12050; adenosylcobinamide-phosphate synthase: CEW83_07985, CEW83_12045.
4) Adenosyl cobinamide => Adenosyl cobinamide phosphate. Adenosyl cobinamide + ATP <=> Adenosyl cobinamide phosphate + ADP (R05221, EC 2.7.1.156). Catalysed by adenosylcobinamide kinase / adenosylcobinamide-phosphate guanylyltransferase: CEW83_17875. Alternatively: Adenosyl cobinamide + GTP <=> Adenosyl cobinamide phosphate + GDP (R06558, EC 2.7.1.156). Catalysed by adenosylcobinamide kinase / adenosylcobinamide-phosphate guanylyltransferase: CEW83_17875.
Alternative to steps 3-4: Adenosyl cobyrinate hexaamide => Adenosyl cobinamide phosphate. Adenosyl cobyrinate hexaamide + D-1-Aminopropan-2-ol O-phosphate + ATP <=> Adenosyl cobinamide phosphate + ADP + Orthophosphate (R06529, EC 6.3.1.10). Catalysed by cobalamin biosynthesis protein CobC: CEW83_12050; adenosylcobinamide-phosphate synthase: CEW83_07985, CEW83_12045.
5) Adenosyl cobinamide phosphate => Adenosine-GDP-cobinamide. Adenosyl cobinamide phosphate + GTP <=> Adenosine-GDP-cobinamide + Diphosphate (R05222, EC 2.7.7.62). Catalysed by adenosylcobinamide kinase / adenosylcobinamide-phosphate guanylyltransferase: CEW83_17875.
6) New starting compound: Dimethylbenzimidazole => N1-(5-Phospho-alpha-D-ribosyl)-5,6-dimethylbenzimidazole. Nicotinate D-ribonucleotide + Dimethylbenzimidazole <=> Nicotinate + N1-(5-Phospho-alpha-D-ribosyl)-5,6-dimethylbenzimidazole + H+ (R04148, EC 2.4.2.21). Catalysed by nicotinate-nucleotide--dimethylbenzimidazole phosphoribosyltransferase: cobT (CEW83_17870).
7) N1-(5-Phospho-alpha-D-ribosyl)-5,6-dimethylbenzimidazole => alpha-Ribazole. N1-(5-Phospho-alpha-D-ribosyl)-5,6-dimethylbenzimidazole + H2O <=> alpha-Ribazole + Orthophosphate (R04594, EC 3.1.3.73). Catalysed by alpha-ribazole phosphatase: CEW83_17860.
8) Adenosine-GDP-cobinamide + alpha-Ribazole => Cobamide coenzyme. Cobamide coenzyme + GMP <=> Adenosine-GDP-cobinamide + alpha-Ribazole (R05223, EC 2.7.8.26). Catalysed by adenosylcobinamide-GDP ribazoletransferase: CEW83_17865.

## Pimeloyl-ACP biosynthesis, BioC-BioH pathway, malonyl-ACP => pimeloyl-ACP (module M00572, complete in this genome)
1) Malonyl-[acyl-carrier protein] => Malonyl-[acp] methyl ester. S-Adenosyl-L-methionine + Malonyl-[acyl-carrier protein] <=> S-Adenosyl-L-homocysteine + Malonyl-[acp] methyl ester (R09543, EC 2.1.1.197). Catalysed by malonyl-CoA O-methyltransferase: bioC (CEW83_04695), CEW83_20700.
2) Malonyl-[acp] methyl ester => 3-Ketoglutaryl-[acp] methyl ester. Malonyl-[acp] methyl ester + Malonyl-[acyl-carrier protein] <=> 3-Ketoglutaryl-[acp] methyl ester + CO2 + Acyl-carrier protein (R10115, EC 2.3.1.179, 2.3.1.41). Catalysed by 3-oxoacyl-[acyl-carrier-protein] synthase I: CEW83_15920, CEW83_15980; 3-oxoacyl-[acyl-carrier-protein] synthase II: fabF (CEW83_04140).
3) 3-Ketoglutaryl-[acp] methyl ester => 3-Hydroxyglutaryl-[acp] methyl ester. 3-Ketoglutaryl-[acp] methyl ester + NADPH + H+ <=> 3-Hydroxyglutaryl-[acp] methyl ester + NADP+ (R10116, EC 1.1.1.100). Catalysed by 3-oxoacyl-[acyl-carrier protein] reductase: CEW83_02730, CEW83_03710, fabG (CEW83_04130), CEW83_08580, CEW83_15905.
4) 3-Hydroxyglutaryl-[acp] methyl ester => Enoylglutaryl-[acp] methyl ester. 3-Hydroxyglutaryl-[acp] methyl ester <=> Enoylglutaryl-[acp] methyl ester + H2O (R10117, EC 4.2.1.59). Catalysed by 3-hydroxyacyl-[acyl-carrier-protein] dehydratase: fabZ (CEW83_04730).
5) Enoylglutaryl-[acp] methyl ester => Glutaryl-[acp] methyl ester. Enoylglutaryl-[acp] methyl ester + NADPH + H+ <=> Glutaryl-[acp] methyl ester + NADP+ (R10118, EC 1.3.1.10). Catalysed by enoyl-[acyl-carrier protein] reductase I: CEW83_05180, CEW83_07020.
6) Glutaryl-[acp] methyl ester => 3-Ketopimeloyl-[acp] methyl ester. Glutaryl-[acp] methyl ester + Malonyl-[acyl-carrier protein] <=> 3-Ketopimeloyl-[acp] methyl ester + CO2 + Acyl-carrier protein (R10119, EC 2.3.1.179, 2.3.1.41). Catalysed by 3-oxoacyl-[acyl-carrier-protein] synthase I: CEW83_15920, CEW83_15980; 3-oxoacyl-[acyl-carrier-protein] synthase II: fabF.
7) 3-Ketopimeloyl-[acp] methyl ester => 3-Hydroxypimeloyl-[acp] methyl ester. 3-Ketopimeloyl-[acp] methyl ester + NADPH + H+ <=> 3-Hydroxypimeloyl-[acp] methyl ester + NADP+ (R10120, EC 1.1.1.100). Catalysed by 3-oxoacyl-[acyl-carrier protein] reductase: CEW83_02730, CEW83_03710, fabG, CEW83_08580, CEW83_15905.
8) 3-Hydroxypimeloyl-[acp] methyl ester => Enoylpimeloyl-[acp] methyl ester. 3-Hydroxypimeloyl-[acp] methyl ester <=> Enoylpimeloyl-[acp] methyl ester + H2O (R10121, EC 4.2.1.59). Catalysed by 3-hydroxyacyl-[acyl-carrier-protein] dehydratase: fabZ.
9) Enoylpimeloyl-[acp] methyl ester => Pimeloyl-[acyl-carrier protein] methyl ester. Enoylpimeloyl-[acp] methyl ester + NADPH + H+ <=> Pimeloyl-[acyl-carrier protein] methyl ester + NADP+ (R10122, EC 1.3.1.10). Catalysed by enoyl-[acyl-carrier protein] reductase I: CEW83_05180, CEW83_07020.
10) Pimeloyl-[acyl-carrier protein] methyl ester => Pimeloyl-[acyl-carrier protein]. Pimeloyl-[acyl-carrier protein] methyl ester + H2O <=> Pimeloyl-[acyl-carrier protein] + Methanol (R09725, EC 3.1.1.85). Catalysed by pimeloyl-[acyl-carrier protein] methyl ester esterase: CEW83_04690.

## Ubiquinone biosynthesis, prokaryotes, chorismate (+ polyprenyl-PP) => ubiquinol (module M00117, complete in this genome)
1) Chorismate <=> 4-Hydroxybenzoate. 4-Hydroxybenzoate + Pyruvate <=> Chorismate (R01302, EC 4.1.3.40). Catalysed by chorismate lyase / 3-hydroxybenzoate synthase: CEW83_15875.
2) 4-Hydroxybenzoate + all-trans-Polyprenyl diphosphate => 4-Hydroxy-3-polyprenylbenzoate. all-trans-Polyprenyl diphosphate + 4-Hydroxybenzoate <=> 4-Hydroxy-3-polyprenylbenzoate + Diphosphate (R05000, EC 2.5.1.39). Catalysed by 4-hydroxybenzoate polyprenyltransferase: CEW83_12550.
3) 4-Hydroxy-3-polyprenylbenzoate => 2-Polyprenylphenol. 2-Polyprenylphenol + CO2 <=> 4-Hydroxy-3-polyprenylbenzoate (R04985, EC 4.1.1.98). Catalysed by 4-hydroxy-3-polyprenylbenzoate decarboxylase: CEW83_12540; flavin prenyltransferase: CEW83_17735.
4) 2-Polyprenylphenol => 2-Polyprenyl-6-hydroxyphenol. 2-Polyprenylphenol + NADPH + H+ + Oxygen <=> 2-Polyprenyl-6-hydroxyphenol + NADP+ + H2O (R08768, EC 1.14.13.240). Catalysed by 2-polyprenylphenol 6-hydroxylase: CEW83_13130.
5) 2-Polyprenyl-6-hydroxyphenol => 2-Polyprenyl-6-methoxyphenol. 2-Polyprenyl-6-hydroxyphenol + S-Adenosyl-L-methionine <=> 2-Polyprenyl-6-methoxyphenol + S-Adenosyl-L-homocysteine (R08769, EC 2.1.1.222). Catalysed by 2-polyprenyl-6-hydroxyphenyl methylase / 3-demethylubiquinone-9 3-methyltransferase: CEW83_20820.
6) 2-Polyprenyl-6-methoxyphenol => 2-Methoxy-6-all-trans-polyprenyl-1,4-benzoquinol. 2-Polyprenyl-6-methoxyphenol + Oxygen <=> 2-Methoxy-6-all-trans-polyprenyl-1,4-benzoquinol + H2O (R12658, EC 1.14.13.-). Catalysed by 2-octaprenyl-6-methoxyphenol hydroxylase: CEW83_20375.
7) 2-Methoxy-6-all-trans-polyprenyl-1,4-benzoquinol => 5-Methoxy-2-methyl-3-(all-trans-polyprenyl)benzene-1,4-diol. S-Adenosyl-L-methionine + 2-Methoxy-6-all-trans-polyprenyl-1,4-benzoquinol <=> S-Adenosyl-L-homocysteine + 5-Methoxy-2-methyl-3-(all-trans-polyprenyl)benzene-1,4-diol (R09737, EC 2.1.1.201). Catalysed by demethylmenaquinone methyltransferase / 2-methoxy-6-polyprenyl-1,4-benzoquinol methylase: CEW83_15130, CEW83_15755.
8) 5-Methoxy-2-methyl-3-(all-trans-polyprenyl)benzene-1,4-diol => 3-Demethylubiquinol. 5-Methoxy-2-methyl-3-(all-trans-polyprenyl)benzene-1,4-diol + Reduced acceptor + Oxygen <=> 3-Demethylubiquinol + Acceptor + H2O (R12067, EC 1.14.99.60). Catalysed by 3-demethoxyubiquinol 3-hydroxylase: CEW83_09985.
9) 3-Demethylubiquinol => Ubiquinol. S-Adenosyl-L-methionine + 3-Demethylubiquinol <=> S-Adenosyl-L-homocysteine + Ubiquinol (R12657, EC 2.1.1.64). Catalysed by 2-polyprenyl-6-hydroxyphenyl methylase / 3-demethylubiquinone-9 3-methyltransferase: CEW83_20820.

## Ubiquinone biosynthesis, O2-independent, prokaryotes, chorismate (+ polyprenyl-PP) => ubiquinol (module M00989, complete in this genome)
1) Chorismate <=> 4-Hydroxybenzoate. Reaction R01302 (CEW83_15875), as in step 1 of module M00117.
2) 4-Hydroxybenzoate + all-trans-Polyprenyl diphosphate => 4-Hydroxy-3-polyprenylbenzoate. Reaction R05000 (CEW83_12550), as in step 2 of module M00117.
3) 4-Hydroxy-3-polyprenylbenzoate => 2-Polyprenylphenol. Reaction R04985 (CEW83_12540, CEW83_17735), as in step 3 of module M00117.
4) 2-Polyprenylphenol => 2-Polyprenyl-6-hydroxyphenol. 2-Polyprenylphenol + Prephenate + Acceptor <=> 2-Polyprenyl-6-hydroxyphenol + Phenylpyruvate + CO2 + Reduced acceptor (R13439, EC 1.97.1.15). Catalysed by 2-(all-trans-polyprenyl)phenol 6-hydroxylase (prephenate) UbiU: CEW83_16800; 2-(all-trans-polyprenyl)phenol 6-hydroxylase (prephenate) UbiV: CEW83_16795.
5) 2-Polyprenyl-6-hydroxyphenol => 2-Polyprenyl-6-methoxyphenol. Reaction R08769 (CEW83_20820), as in step 5 of module M00117.
6) 2-Polyprenyl-6-methoxyphenol => 2-Methoxy-6-all-trans-polyprenyl-1,4-benzoquinol. 2-Polyprenyl-6-methoxyphenol + Prephenate + Acceptor <=> 2-Methoxy-6-all-trans-polyprenyl-1,4-benzoquinol + Phenylpyruvate + CO2 + Reduced acceptor (R13440, EC 1.97.1.15). Catalysed by 2-(all-trans-polyprenyl)phenol 6-hydroxylase (prephenate) UbiU: CEW83_16800; 2-(all-trans-polyprenyl)phenol 6-hydroxylase (prephenate) UbiV: CEW83_16795.
7) 2-Methoxy-6-all-trans-polyprenyl-1,4-benzoquinol => 5-Methoxy-2-methyl-3-(all-trans-polyprenyl)benzene-1,4-diol. Reaction R09737 (CEW83_15130, CEW83_15755), as in step 7 of module M00117.
8) 5-Methoxy-2-methyl-3-(all-trans-polyprenyl)benzene-1,4-diol => 3-Demethylubiquinol. 5-Methoxy-2-methyl-3-(all-trans-polyprenyl)benzene-1,4-diol + Prephenate + Acceptor <=> 3-Demethylubiquinol + Phenylpyruvate + CO2 + Reduced acceptor (R13441, EC 1.97.1.15). Catalysed by 2-(all-trans-polyprenyl)phenol 6-hydroxylase (prephenate) UbiU: CEW83_16800; 2-(all-trans-polyprenyl)phenol 6-hydroxylase (prephenate) UbiV: CEW83_16795.
9) 3-Demethylubiquinol => Ubiquinol. Reaction R12657 (CEW83_20820), as in step 9 of module M00117.

## Pyrimidine ribonucleotide biosynthesis, UMP => UDP/UTP,CDP/CTP (module M00052, complete in this genome)
1) UMP <=> UDP. ATP + UMP <=> ADP + UDP (R00158, EC 2.7.4.22). Catalysed by uridylate kinase: CEW83_04775.
2) UDP <=> UTP. ATP + UDP <=> ADP + UTP (R00156, EC 2.7.4.6). Catalysed by nucleoside-diphosphate kinase: CEW83_19030.
3) UTP => CTP. ATP + UTP + Ammonia <=> ADP + Orthophosphate + CTP (R00571, EC 6.3.4.2). Catalysed by CTP synthase: pyrG (CEW83_01280). Alternatively: ATP + UTP + L-Glutamine + H2O <=> ADP + Orthophosphate + CTP + L-Glutamate (R00573, EC 6.3.4.2). Catalysed by CTP synthase: pyrG.
4) CTP <=> CDP. ATP + CDP <=> ADP + CTP (R00570, EC 2.7.4.6). Catalysed by nucleoside-diphosphate kinase: CEW83_19030.

## NAD biosynthesis, aspartate => quinolinate => NAD (module M00115, complete in this genome)
1) L-Aspartate => Iminoaspartate. L-Aspartate + Oxygen <=> Iminoaspartate + Hydrogen peroxide (R00481, EC 1.4.3.16). Catalysed by L-aspartate oxidase: CEW83_04150.
2) Iminoaspartate => Quinolinate. Quinolinate + 2 H2O + Orthophosphate <=> Iminoaspartate + Glycerone phosphate (R04292, EC 2.5.1.72). Catalysed by quinolinate synthase: CEW83_13045.
3) Quinolinate => Nicotinate D-ribonucleotide. Nicotinate D-ribonucleotide + Diphosphate + CO2 <=> Quinolinate + 5-Phospho-alpha-D-ribose 1-diphosphate (R03348, EC 2.4.2.19). Catalysed by nicotinate-nucleotide pyrophosphorylase (carboxylating): CEW83_07490.
4) Nicotinate D-ribonucleotide => Deamino-NAD+. ATP + Nicotinate D-ribonucleotide <=> Diphosphate + Deamino-NAD+ (R03005, EC 2.7.7.18). Catalysed by nicotinate-nucleotide adenylyltransferase: CEW83_19825.
5) Deamino-NAD+ => NAD+. ATP + Deamino-NAD+ + L-Glutamine + H2O <=> AMP + Diphosphate + NAD+ + L-Glutamate (R00257, EC 6.3.5.1). Catalysed by NAD+ synthase (glutamine-hydrolysing): CEW83_02260.

## Coenzyme A biosynthesis, pantothenate => CoA (module M00120, complete in this genome)
1) Pantothenate => D-4'-Phosphopantothenate. ATP + Pantothenate <=> ADP + D-4'-Phosphopantothenate (R03018, EC 2.7.1.33). Catalysed by type III pantothenate kinase: CEW83_13085.
2) D-4'-Phosphopantothenate => (R)-4'-Phosphopantothenoyl-L-cysteine. CTP + D-4'-Phosphopantothenate + L-Cysteine <=> CMP + Diphosphate + (R)-4'-Phosphopantothenoyl-L-cysteine (R04231, EC 6.3.2.5). Catalysed by phosphopantothenoylcysteine decarboxylase / phosphopantothenate---cysteine ligase: CEW83_09865.
3) (R)-4'-Phosphopantothenoyl-L-cysteine => Pantetheine 4'-phosphate. (R)-4'-Phosphopantothenoyl-L-cysteine <=> Pantetheine 4'-phosphate + CO2 (R03269, EC 4.1.1.36). Catalysed by phosphopantothenoylcysteine decarboxylase / phosphopantothenate---cysteine ligase: CEW83_09865.
4) Pantetheine 4'-phosphate => Dephospho-CoA. ATP + Pantetheine 4'-phosphate <=> Diphosphate + Dephospho-CoA (R03035, EC 2.7.7.3). Catalysed by pantetheine-phosphate adenylyltransferase: CEW83_11135.
5) Dephospho-CoA => CoA. ATP + Dephospho-CoA <=> ADP + CoA (R00130, EC 2.7.1.24). Catalysed by dephospho-CoA kinase: CEW83_13095.

## Biotin biosynthesis, pimeloyl-ACP/CoA => biotin (module M00123, complete in this genome)
1) Pimeloyl-[acyl-carrier protein] => 8-Amino-7-oxononanoate. Pimeloyl-[acyl-carrier protein] + L-Alanine <=> 8-Amino-7-oxononanoate + Acyl-carrier protein + CO2 (R10124, EC 2.3.1.47). Catalysed by 8-amino-7-oxononanoate synthase: bioF (CEW83_04685).
2) New starting compound: Pimeloyl-CoA => 8-Amino-7-oxononanoate. Pimeloyl-CoA + L-Alanine <=> 8-Amino-7-oxononanoate + CoA + CO2 (R03210, EC 2.3.1.47). Catalysed by 8-amino-7-oxononanoate synthase: bioF.
3) 8-Amino-7-oxononanoate => 7,8-Diaminononanoate. S-Adenosyl-L-methionine + 8-Amino-7-oxononanoate <=> S-Adenosyl-4-methylthio-2-oxobutanoate + 7,8-Diaminononanoate (R03231, EC 2.6.1.62). Catalysed by adenosylmethionine---8-amino-7-oxononanoate aminotransferase: CEW83_04680.
4) 7,8-Diaminononanoate => Dethiobiotin. ATP + 7,8-Diaminononanoate + CO2 <=> ADP + Orthophosphate + Dethiobiotin (R03182, EC 6.3.3.3). Catalysed by dethiobiotin synthetase: bioD (CEW83_04700).
5) Dethiobiotin => Biotin. Dethiobiotin + Sulfur donor + 2 S-Adenosyl-L-methionine + 2 e- + 2 H+ <=> Biotin + 2 L-Methionine + 2 5'-Deoxyadenosine (R01078, EC 2.8.1.6). Catalysed by biotin synthase: bioB (CEW83_20705).

## Molybdenum cofactor biosynthesis, GTP => molybdenum cofactor (module M00880, complete in this genome)
1) GTP => (8S)-3',8-Cyclo-7,8-dihydroguanosine 5'-triphosphate. GTP + S-Adenosyl-L-methionine + Reduced acceptor <=> (8S)-3',8-Cyclo-7,8-dihydroguanosine 5'-triphosphate + 5'-Deoxyadenosine + L-Methionine + Acceptor (R09394, EC 4.1.99.22). Catalysed by GTP 3',8-cyclase: moaA (CEW83_04020).
2) (8S)-3',8-Cyclo-7,8-dihydroguanosine 5'-triphosphate => Precursor Z. (8S)-3',8-Cyclo-7,8-dihydroguanosine 5'-triphosphate + H2O <=> Precursor Z + Diphosphate (R11372, EC 4.6.1.17). Catalysed by cyclic pyranopterin monophosphate synthase: moaC (CEW83_09185).
3) Precursor Z => Molybdopterin. Precursor Z + 2 Thiocarboxy-[sulfur-carrier protein] <=> Molybdopterin + 2 Sulfur-carrier protein (R09395, EC 2.8.1.12). Catalysed by molybdopterin synthase catalytic subunit: CEW83_01495.
4) Molybdopterin => Adenylated molybdopterin. ATP + Molybdopterin <=> Diphosphate + Adenylated molybdopterin (R09726, EC 2.7.7.75). Catalysed by molybdopterin adenylyltransferase: CEW83_10135.
5) Adenylated molybdopterin => Molybdoenzyme molybdenum cofactor. Adenylated molybdopterin + Molybdate <=> Molybdoenzyme molybdenum cofactor + AMP + H2O (R09735, EC 2.10.1.1). Catalysed by molybdopterin molybdotransferase: CEW83_01485, CEW83_20670.

## Adenine ribonucleotide biosynthesis, IMP => ADP,ATP (module M00049, complete in this genome)
1) IMP => N6-(1,2-Dicarboxyethyl)-AMP. GTP + IMP + L-Aspartate <=> GDP + Orthophosphate + N6-(1,2-Dicarboxyethyl)-AMP (R01135, EC 6.3.4.4). Catalysed by adenylosuccinate synthase: CEW83_19105.
2) N6-(1,2-Dicarboxyethyl)-AMP => AMP. N6-(1,2-Dicarboxyethyl)-AMP <=> Fumarate + AMP (R01083, EC 4.3.2.2). Catalysed by adenylosuccinate lyase: CEW83_18495.
3) AMP => ADP. ATP + AMP <=> 2 ADP (R00127, EC 2.7.4.3). Catalysed by adenylate kinase: CEW83_08070.
4) ADP => ATP. ATP + NDP <=> ADP + Nucleoside triphosphate (R00331, EC 2.7.4.6). Catalysed by nucleoside-diphosphate kinase: CEW83_19030.

## Lipoic acid biosynthesis, plants and bacteria, octanoyl-ACP => dihydrolipoyl-E2/H (module M00881, complete in this genome)
1) Octanoyl-[acp] => [Lipoyl-carrier protein E2]-N6-octanoyl-L-lysine. Octanoyl-[acp] + Lipoyl-carrier protein E2 <=> [Lipoyl-carrier protein E2]-N6-octanoyl-L-lysine + Acyl-carrier protein (R12427, EC 2.3.1.181). Catalysed by lipoyl(octanoyl) transferase: CEW83_15240.
2) [Lipoyl-carrier protein E2]-N6-octanoyl-L-lysine => Enzyme N6-(dihydrolipoyl)lysine. [Lipoyl-carrier protein E2]-N6-octanoyl-L-lysine + [Fe-S] cluster scaffold protein carrying a [4Fe-4S]2+ cluster + 2 S-Adenosyl-L-methionine + 2 Reduced [2Fe-2S] ferredoxin + 8 H+ <=> Enzyme N6-(dihydrolipoyl)lysine + [Fe-S] cluster scaffold protein + 2 Hydrogen sulfide + 4 Fe2+ + 2 L-Methionine + 2 5'-Deoxyadenosine + 2 Oxidized [2Fe-2S] ferredoxin (R12423, EC 2.8.1.8). Catalysed by lipoyl synthase: lipA (CEW83_15245).
3) From the substrate of step 1: Octanoyl-[acp] => [Glycine cleavage system H]-N6-octanoyl-L-lysine. Octanoyl-[acp] + Glycine cleavage system H <=> [Glycine cleavage system H]-N6-octanoyl-L-lysine + Acyl-carrier protein (R12428, EC 2.3.1.181). Catalysed by lipoyl(octanoyl) transferase: CEW83_15240.
4) [Glycine cleavage system H]-N6-octanoyl-L-lysine => Dihydrolipoylprotein. [Glycine cleavage system H]-N6-octanoyl-L-lysine + [Fe-S] cluster scaffold protein carrying a [4Fe-4S]2+ cluster + 2 S-Adenosyl-L-methionine + 2 Reduced [2Fe-2S] ferredoxin + 8 H+ <=> Dihydrolipoylprotein + [Fe-S] cluster scaffold protein + 2 Hydrogen sulfide + 4 Fe2+ + 2 L-Methionine + 2 5'-Deoxyadenosine + 2 Oxidized [2Fe-2S] ferredoxin (R12424, EC 2.8.1.8). Catalysed by lipoyl synthase: lipA.

## Glutathione biosynthesis, glutamate => glutathione (module M00118, complete in this genome)
1) L-Glutamate => gamma-L-Glutamyl-L-cysteine. ATP + L-Glutamate + L-Cysteine <=> ADP + Orthophosphate + gamma-L-Glutamyl-L-cysteine (R00894, EC 6.3.2.2). Catalysed by glutamate---cysteine ligase: CEW83_03030.
2) gamma-L-Glutamyl-L-cysteine => Glutathione. ATP + gamma-L-Glutamyl-L-cysteine + Glycine <=> ADP + Orthophosphate + Glutathione (R00497, EC 6.3.2.3). Catalysed by glutathione synthase: CEW83_17130.

## Cobalamin biosynthesis, anaerobic, uroporphyrinogen III => sirohydrochlorin => cobyrinate a,c-diamide (module M00924, partly present)
1) Uroporphyrinogen III => Precorrin 2. 2 S-Adenosyl-L-methionine + Uroporphyrinogen III <=> 2 S-Adenosyl-L-homocysteine + Precorrin 2 (R03194, EC 2.1.1.107). Catalysed by uroporphyrin-III C-methyltransferase: cobA (CEW83_17900), cobA (CEW83_19150); uroporphyrin-III C-methyltransferase: CEW83_19445.
2) Precorrin 2 => Sirohydrochlorin. Reaction R03947. No gene is listed for this step.
3) Sirohydrochlorin => Cobalt-sirohydrochlorin. Sirohydrochlorin + Cobalt ion <=> Cobalt-sirohydrochlorin + 2 H+ (R05807, EC 4.99.1.3). Catalysed by sirohydrochlorin cobaltochelatase: CEW83_11685, CEW83_12090.
4) Cobalt-sirohydrochlorin => Cobalt-factor III. Cobalt-sirohydrochlorin + S-Adenosyl-L-methionine <=> Cobalt-factor III + S-Adenosyl-L-homocysteine (R05808, EC 2.1.1.151). Catalysed by precorrin-2/cobalt-factor-2 C20-methyltransferase: cobI (CEW83_12110).
5) Cobalt-factor III => Cobalt-precorrin 4. S-Adenosyl-L-methionine + Cobalt-factor III + Reduced acceptor <=> S-Adenosyl-L-homocysteine + Cobalt-precorrin 4 + Acceptor (R11580, EC 2.1.1.272). Catalysed by precorrin-3B C17-methyltransferase / cobalt-factor III methyltransferase: cobJ (CEW83_12125).
6) Cobalt-precorrin 4 => Cobalt-precorrin 5A. Cobalt-precorrin 4 + S-Adenosyl-L-methionine <=> Cobalt-precorrin 5A + S-Adenosyl-L-homocysteine (R05810, EC 2.1.1.271). Catalysed by precorrin-4/cobalt-precorrin-4 C11-methyltransferase: cobM (CEW83_12085).
7) Cobalt-precorrin 5A => Cobalt-precorrin 5B. Cobalt-precorrin 5A + H2O <=> Cobalt-precorrin 5B + Acetaldehyde (R07772, EC 3.7.1.12). Catalysed by cobalt-precorrin 5A hydrolase: CEW83_12115, CEW83_12120.
8) Cobalt-precorrin 5B => Cobalt-precorrin 6. Cobalt-precorrin 5B + S-Adenosyl-L-methionine <=> Cobalt-precorrin 6 + S-Adenosyl-L-homocysteine (R07773, EC 2.1.1.195). Catalysed by cobalt-precorrin-5B (C1)-methyltransferase: CEW83_12100.
9) Cobalt-precorrin 6 => Cobalt-dihydro-precorrin 6. Reaction R05812. No gene is listed for this step.
10) Cobalt-dihydro-precorrin 6 => Cobalt-precorrin 7. Cobalt-dihydro-precorrin 6 + S-Adenosyl-L-methionine <=> Cobalt-precorrin 7 + S-Adenosyl-L-homocysteine + CO2 (R07774, EC 2.1.1.196). Catalysed by precorrin-6B C5,15-methyltransferase / cobalt-precorrin-6B C5,C15-methyltransferase: CEW83_12105.
